Lactobacillus crustorum strain MN047 (Tjmoutinho/Lactobacillus): Lysine biosynthesis
Organism: Companilactobacillus crustorum
7 reactions and 4 genes.
The model file names no subsystems; reactions are grouped by the subsystem or pathway that their identifiers have in BiGG, VMH, KEGG or MetaCyc, so a group may be only a fragment of its pathway.

- H2O + N-acetyl-LL-2,6-diaminopimelate <=> Acetate + LL-2,6-Diaminopimelate in the cytosol. N6-Acetyl-LL-2,6-diaminoheptanedioate amidohydrolase (EC 3.5.1.47), encoded by 392416_._4_._peg_._1474.
- LL-2,6-Diaminopimelate <=> meso-2,6-Diaminopimelate in the cytosol. LL-2,6-Diaminoheptanedioate 2-epimerase (EC 5.1.1.7), encoded by 392416_._4_._peg_._1479.
- H+ + meso-2,6-Diaminopimelate <=> CO2 + L-Lysine in the cytosol. meso-2,6-diaminoheptanedioate carboxy-lyase (L-lysine-forming) (EC 4.1.1.20), encoded by 392416_._4_._peg_._1476.
- ATP + meso-2,6-Diaminopimelate + UDP-N-acetylmuramoyl-L-alanyl-D-glutamate => ADP + Phosphate + H+ + UDP-N-acetylmuramoyl-L-alanyl-D-gamma-glutamyl-meso-2-6-diaminopimelate in the cytosol. UDP-N-acetylmuramoyl-L-alanyl-D-glutamate:(L)-meso-2,6-diaminoheptanedioate gamma-ligase (ADP-forming) (EC 6.3.2.13), no gene assigned.
- ATP + Ala-Ala + UDP-N-acetylmuramoyl-L-alanyl-D-gamma-glutamyl-meso-2-6-diaminopimelate => ADP + Phosphate + H+ + UDP-N-acetylmuramoyl-L-alanyl-D-glutamyl-6-carboxy-L-lysyl-D-alanyl- D-alanine in the cytosol. UDP-N-acetylmuramoyl-L-alanyl-D-glutamyl-meso-2,6-diaminoheptanedioate:D-alanyl-D-alanine ligase(ADP-forming) (EC 6.3.2.10, 6.3.2.15), no gene assigned.
- L-2-Amino-6-oxopimelate => H2O + H+ + tetrahydrodipicolinate in the cytosol. rxn03012 (EC 3.5.99.-), no gene assigned.
- H2O + Acetyl-CoA + tetrahydrodipicolinate <=> CoA + L-2-Acetamido-6-oxopimelate in the cytosol. Acetyl-CoA:L-2,3,4,5-tetrahydrodipicolinate N2-acetyltransferase (EC 2.3.1.89), encoded by 392416_._4_._peg_._1475.

Genes: 392416_._4_._peg_._1475, 392416_._4_._peg_._1479, 392416_._4_._peg_._1474, 392416_._4_._peg_._1476